One subsystem of Model Exported from COBRA Toolbox (emilpaulitz/PCM), a genome-scale metabolic model of an organism or community that the file does not name: 20 reactions and 28 genes.

1. L-proline:NADP+ 5-oxidoreductase, EC 1.5.1.2
   NADP+ + L-Proline ⇌ NADPH + 2 H+, proton + (S)-1-pyrroline-5-carboxylate  (chloroplast)

2. 2-(Nomega-L-arginino)succinate arginine-lyase (fumarate-forming), EC 4.3.2.1
   N-(L-Arginino)succinate ⇌ L-Arginine + 2 H+, proton + Fumarate  (chloroplast)
   Genes: ATBla_1_5G19280

3. L-arginine amidinohydrolase, EC 3.5.3.1
   H2O, water + L-Arginine ⇌ L-Ornithine + Urea  (chloroplast)
   Genes: At4g08870
   Note: Imported from aragem model, gpr from Uniprot

4. Carbamoyl-phosphate:L-ornithine carbamoyltransferase, EC 2.1.3.3
   L-Ornithine + Carbamoyl phosphate ⇌ Orthophosphate + L-Citrulline  (chloroplast)
   Genes: ATBla_1_1G67410

5. L-Citrulline:L-aspartate ligase (AMP-forming), EC 6.3.4.5
   Adenosine 5-triphosphate + Aspartate + L-Citrulline → Diphosphate, Pyrophosphate + Adenosine 5-monophosphate + N-(L-Arginino)succinate  (chloroplast)
   Genes: ATBla_1_4G31680

6. L-ornithine:2-oxo-acid aminotransferase, EC 2.6.1.13
   alpha-Ketoglutarate, 2-Oxoglutarate + L-Ornithine + H+, proton ⇌ Glutamate + L-glutamic  (chloroplast)
   Genes: GRMZM2G119583_T02.CDS or GRMZM2G119583_T01.CDS or GRMZM2G005973_T01.CDS
   Note: Evidence and GPR from Uniprot or BRENDA

7. L-Aspartate:2-oxoglutarate aminotransferase, EC 2.6.1.1
   alpha-Ketoglutarate, 2-Oxoglutarate + Aspartate ⇌ Glutamate + Oxaloacetate  (chloroplast)
   Genes: ATBla_1_2G22170 or ATBla_1_4G38830

8. N2-Acetyl-L-ornithine:2-oxoglutarate aminotransferase, EC 2.6.1.11
   alpha-Ketoglutarate, 2-Oxoglutarate + H+, proton + N-Acetylornithine ⇌ Glutamate + N-Acetyl-L-glutamate 5-semialdehyde  (chloroplast)
   Genes: ATBla_1_1G72410

9. L-glutamate:NADP+ oxidoreductase (deaminating), EC 1.4.1.13, 1.4.1.3, 1.4.1.4
   H2O, water + NADP+ + Glutamate ⇌ NADPH + Ammonia + alpha-Ketoglutarate, 2-Oxoglutarate + H+, proton  (chloroplast)
   Genes: P28998
   Note: Imported from aragem model, gpr from Uniprot

10. L-glutamate:NAD+ oxidoreductase (deaminating), EC 1.4.1.14, 1.4.1.2, 1.4.1.3
   H2O, water + NAD+ + Glutamate ⇌ NADH + Ammonia + alpha-Ketoglutarate, 2-Oxoglutarate + H+, proton  (chloroplast)
   Genes: At5g53460
   Note: Imported from aragem model, gpr from Uniprot

11. ATP:N-acetyl-L-glutamate 5-phosphotransferase, EC 2.7.2.8
   Adenosine 5-triphosphate + H+, proton + N-Acetyl-L-glutamate ⇌ Adenosine 5-diphosphate + N-Acetyl-L-glutamate 5-phosphate  (chloroplast)
   Genes: ATBla_1_3G52960

12. N-acetyl-L-glutamate-5-semialdehyde:NADP+ 5-oxidoreductase (phosphrylating), EC 1.2.1.38
   NADP+ + Orthophosphate + H+, proton + N-Acetyl-L-glutamate 5-semialdehyde ⇌ NADPH + N-Acetyl-L-glutamate 5-phosphate  (chloroplast)
   Genes: ATBla_1_2G19970

13. (spontaneous)
   L-glutamic ⇌ H2O, water + H+, proton + (S)-1-pyrroline-5-carboxylate  (chloroplast)

14. L-glutamine amidohydrolase, EC 1.4.7.1, 2.6.1.85, 6.3.4.2, 6.3.5.5
   H2O, water + Glutamine → Ammonia + Glutamate  (chloroplast)
   Genes: ATBla_1_2G28310 or ATBla_1_2G40390 or ATBla_1_5G13020 or ATBla_1_5G52220

15. acetyl-CoA:L-glutamate N-acetyltransferase, EC 2.3.1.1
   [FA0705] CoA 2:0 [Acetyl coenzyme A] + Glutamate + H+, proton ⇌ CoA + N-Acetyl-L-glutamate  (chloroplast)
   Genes: At2g37500 or At4g37670 or At2g22910

16. CBP synthase, EC 6.3.5.5
   H2O, water + 2 Adenosine 5-triphosphate + Glutamine + Bicarbonate → 2 Adenosine 5-diphosphate + Orthophosphate + Glutamate + 2 H+, proton + Carbamoyl phosphate  (chloroplast)
   Genes: ATBla_1_1G36610 and ATBla_1_3G36820

17. carbon-dioxide:ammonia ligase (ADP-forming,carbamate-phosphorylating), EC 6.3.4.16
   H2O, water + 2 Adenosine 5-triphosphate + CO2, carbon dioxide + Ammonia → 2 Adenosine 5-diphosphate + Orthophosphate + 3 H+, proton + Carbamoyl phosphate  (chloroplast)
   Genes: At1g29900
   Note: Imported from aragem model, gpr from Uniprot

18. agmatine amidinohydrolase, EC 3.5.3.11
   H2O, water + Agmatine → Urea + Putrescine  (chloroplast)
   Genes: At4g08870
   Note: Imported from aragem model, gpr from Uniprot

19. N2-acetyl-L-ornithine amidohydrolase, EC 3.5.1.14, 3.5.1.16
   H2O, water + N-Acetylornithine → Acetate + L-Ornithine + H+, proton  (chloroplast)
   Genes: Potri.001G143200 or Potri.003G091100
   Note: Evidence and GPR from Uniprot or BRENDA

20. L-arginine carboxy-lyase (agmatine-forming), EC 4.1.1.19
   L-Arginine → CO2, carbon dioxide + Agmatine  (chloroplast)
   Genes: At4g34710 or At2g16500
   Note: Imported from aragem model, gpr from Uniprot

Genes: ATBla_1_2G28310, ATBla_1_2G40390, ATBla_1_5G13020, ATBla_1_5G52220, ATBla_1_2G22170, ATBla_1_4G38830, ATBla_1_5G19280, ATBla_1_1G67410, ATBla_1_4G31680, ATBla_1_1G72410, ATBla_1_3G52960, ATBla_1_2G19970, ATBla_1_1G36610, ATBla_1_3G36820, At1g29900, P28998, At2g37500, At4g37670, At2g22910, At4g08870, At4g34710, At2g16500, At5g53460, GRMZM2G119583_T02.CDS, GRMZM2G119583_T01.CDS, GRMZM2G005973_T01.CDS, Potri.001G143200, Potri.003G091100

Subsystem: Arginine and proline metabolism